Nitrotoluene degradation in Neisseria meningitidis FAM18
Subsystem of 272831.7 (emmamglass/PATHGENN), a genome-scale metabolic model of Neisseria meningitidis FAM18. It holds 3 reactions and 1 gene.
The model file names no subsystems; reactions are grouped by the subsystem or pathway that their identifiers have in BiGG, VMH, KEGG or MetaCyc, so a group may be only a fragment of its pathway.
The model names genes by KEGG entries, such as capf:FOC45_11760. These are probably homologs, not this organism's own genes.

1. rxn07804 (rxn07804_c), EC 1.-.-.-
   Trinitrotoluene + 2 NADPH + 2 H+ <-> 4-Hydroxylamino-2,6-dinitrotoluene + H2O + 2 NADP  (cytosol)
   Genes: capf:FOC45_11760

2. rxn07807 (rxn07807_c), EC 1.-.-.-
   2 NADH + 2 H+ + Trinitrotoluene <-> H2O + 2 NAD + 4-Hydroxylamino-2,6-dinitrotoluene  (cytosol)
   Genes: capf:FOC45_11760

3. rxn07832 (rxn07832_c), EC 1.-.-.-
   2 NADH + 2 H+ + Trinitrotoluene <-> 2-Hydroxylamino-4,6-dinitrotoluene + H2O + 2 NAD  (cytosol)
   Genes: capf:FOC45_11760